Cardiolipin Biosynthesis CL(10:0/18:0/18:0/i-24:0) (SMP0178607, PW180299)

Organism: Homo sapiens
Category: Metabolite Pathway / Metabolic

Description:
Cardiolipin (CL) is an important component of the inner mitochondrial membrane where it constitutes about 20% of the total lipid composition. It is essential for the optimal function of numerous enzymes that are involved in mitochondrial energy metabolism (Wikipedia). Cardiolipin biosynthesis occurs mainly in the mitochondria, but there also exists an alternative synthesis route for CDP-diacylglycerol that takes place in the endoplasmic reticulum. This second route may supplement this pathway. All membrane-localized enzymes are coloured dark green in the image. First, dihydroxyacetone phosphate (or glycerone phosphate) from glycolysis is used by the cytosolic enzyme glycerol-3-phosphate dehydrogenase [NAD(+)] to synthesize sn-glycerol 3-phosphate. Second, the mitochondrial outer membrane enzyme glycerol-3-phosphate acyltransferase esterifies an acyl-group to the sn-1 position of sn-glycerol 3-phosphate to form 1-acyl-sn-glycerol 3-phosphate (lysophosphatidic acid or LPA). Third, the enzyme 1-acyl-sn-glycerol-3-phosphate acyltransferase converts LPA into phosphatidic acid (PA or 1,2-diacyl-sn-glycerol 3-phosphate) by esterifying an acyl-group to the sn-2 position of the glycerol backbone. PA is then transferred to the inner mitochondrial membrane to continue cardiolipin synthesis. Fourth, magnesium-dependent phosphatidate cytidylyltransferase catalyzes the conversion of PA into CDP-diacylglycerol. Fifth, CDP-diacylglycerol--glycerol-3-phosphate 3-phosphatidyltransferase synthesizes phosphatidylglycerophosphate (PGP). Sixth, phosphatidylglycerophosphatase and protein-tyrosine phosphatase dephosphorylates PGP to form phosphatidylglycerol (PG). Last, cardiolipin synthase catalyzes the synthesis of cardiolipin by transferring a phosphatidyl group from a second CDP-diacylglycerol to PG. It requires a divalent metal cation cofactor.

References:
PMID 16678169, PMID 21173190, PMID 22409430, PMID 18238778, PMID 16460752, PMID 24549054, PMID 7772607, PMID 14702039, PMID 17974005